M6_S346.asm1 (Gibbons-Lab/2023_cdiff_venturelli): Valine, leucine, and isoleucine metabolism
Organism: an organism or community that the file does not name
16 reactions and 16 genes.
The model file names no subsystems; reactions are grouped by the subsystem or pathway that their identifiers have in BiGG, VMH, KEGG or MetaCyc, so a group may be only a fragment of its pathway.

1. IBHH
   2 methylbutyraldehyde + NADH <=> H+ + Isobutanol + NAD+  (cytosol)
   Genes: M6_S346_k141_7_21 or M6_S346_k141_95_106

2. 3-isopropylmalate dehydrogenase (IPMD), EC 1.1.1.85
   3-Carboxy-2-hydroxy-4-methylpentanoate + NAD+ => 3-Carboxy-4-methyl-2-oxopentanoate + H+ + NADH  (cytosol)
   Genes: M6_S346_k141_4_43 or M6_S346_k141_82_38

3. 2-Oxo-4-methyl-3-carboxypentanoate decarboxylation (OMCDC), EC 1.1.1.85
   3-Carboxy-4-methyl-2-oxopentanoate + H+ => 4-Methyl-2-oxopentanoate + CO2  (cytosol)
   Genes: M6_S346_k141_4_43 or M6_S346_k141_82_38 (can also be spontaneous)

4. Leucine transaminase (LEUTA), EC 2.6.1.42, 2.6.1.6, 2.6.1.67
   2-Oxoglutarate + L-Leucine <=> 4-Methyl-2-oxopentanoate + L-Glutamate  (cytosol)
   Genes: M6_S346_k141_97_53

5. Valine transaminase (VALTA), EC 2.6.1.42, 2.6.1.6
   2-Oxoglutarate + L-Valine <=> 3-Methyl-2-oxobutanoate + L-Glutamate  (cytosol)
   Genes: M6_S346_k141_97_53

6. 2-isopropylmalate synthase (IPPS), EC 2.3.3.13
   3-Methyl-2-oxobutanoate + Acetyl-CoA + H2O => 3-Carboxy-3-hydroxy-4-methylpentanoate + CoA + H+  (cytosol)
   Genes: M6_S346_k141_82_35

7. 2-isopropylmalate hydratase (IPPMIb), EC 4.2.1.33
   2-Isopropylmaleate + H2O <=> 3-Carboxy-3-hydroxy-4-methylpentanoate  (cytosol)
   Genes: M6_S346_k141_82_36 and M6_S346_k141_82_37

8. Valine-pyruvate aminotransferase (VPAMTr), EC 2.6.1.66
   3-Methyl-2-oxobutanoate + L-Alanine <=> Pyruvate + L-Valine  (cytosol)
   Genes: M6_S346_k141_18_80

9. 2-aceto-2-hydroxybutanoate synthase (ACHBS), EC 2.2.1.6
   2-Oxobutanoate + H+ + Pyruvate => (S)-2-Aceto-2-hydroxybutanoate + CO2  (cytosol)
   Genes: M6_S346_k141_19_71

10. Ketol-acid reductoisomerase (2-Acetolactate) (KARA2), EC 1.1.1.86
   (S)-2-Aceto-2-hydroxybutanoate + H+ + NADPH <=> (R)-2,3-Dihydroxy-3-methylpentanoate + NADP+  (cytosol)
   Genes: M6_S346_k141_19_72

11. Dihydroxy-acid dehydratase (2,3-dihydroxy-3-methylpentanoate) (DHAD2), EC 4.2.1.9
   (R)-2,3-Dihydroxy-3-methylpentanoate => (S)-3-Methyl-2-oxopentanoate + H2O  (cytosol)
   Genes: M6_S346_k141_94_72

12. Acetolactate synthase (ACLS), EC 2.2.1.6
   H+ + 2 Pyruvate => (S)-2-Acetolactate + CO2  (cytosol)
   Genes: M6_S346_k141_19_71

13. 3-isopropylmalate dehydratase (IPPMIa), EC 4.2.1.33
   3-Carboxy-2-hydroxy-4-methylpentanoate <=> 2-Isopropylmaleate + H2O  (cytosol)
   Genes: M6_S346_k141_82_36 and M6_S346_k141_82_37

14. MB2CFO
   FAD + 2-methylbutanoyl-CoA => Trans-2-Methylbut-2-enoyl-CoA + FADH2 + 4 H+  (cytosol)
   Genes: M6_S346_k141_7_53 or M6_S346_k141_97_435

15. Methylmalonate semialdehyde dehydrogenase (MMSAD1), EC 1.2.1.27
   2-Methyl-3-oxopropanoate + CoA + NAD+ => CO2 + NADH + Propanoyl-CoA  (cytosol)
   Genes: M6_S346_k141_50_27

16. L-threonine deaminase (THRD_L), EC 4.3.1.19
   L-Threonine => 2-Oxobutanoate + Ammonium  (cytosol)
   Genes: M6_S346_k141_59_215